One subsystem of Lactobacillus casei strain B900021 (Tjmoutinho/Lactobacillus), a genome-scale metabolic model of Lacticaseibacillus casei: 111 reactions and 119 genes (part 2 of 2).
The model file names no subsystems; reactions are grouped by the subsystem or pathway that their identifiers have in BiGG, VMH, KEGG or MetaCyc, so a group may be only a fragment of its pathway.

- H+ [extracellular] + D-Alanine [extracellular] ⇌ H+ [cytosol] + D-Alanine [cytosol]. D-alanine transport via proton symport (EC 2.A.3.1.-), encoded by 1582__SBML_DOTPSBML_DOT__peg_._2619 or 1582__SBML_DOTPSBML_DOT__peg_._2619.
- H2O [cytosol] + ATP [cytosol] + Thyminose [extracellular] → ADP [cytosol] + Phosphate [cytosol] + H+ [cytosol] + Thyminose [cytosol]. monosaccharide-transporting ATPase (EC 3.6.3.17), encoded by 1582__SBML_DOTPSBML_DOT__peg_._2200 and 1582__SBML_DOTPSBML_DOT__peg_._2201 and 1582__SBML_DOTPSBML_DOT__peg_._2202.
- H2O [cytosol] + ATP [cytosol] + Maltose [extracellular] → ADP [cytosol] + Phosphate [cytosol] + H+ [cytosol] + Maltose [cytosol]. Maltose-ABC transport (EC 3.6.3.18, 3.6.3.19, 3.A.1.1.-), encoded by 1582__SBML_DOTPSBML_DOT__peg_._1060.
- H2O [cytosol] + ATP [cytosol] + Isethionate [extracellular] → ADP [cytosol] + Phosphate [cytosol] + H+ [cytosol] + Isethionate [cytosol]. Isethionate transport via ABC system, encoded by 1582__SBML_DOTPSBML_DOT__peg_._3084.
- H2O [cytosol] + ATP [cytosol] + butanesulfonate [extracellular] → ADP [cytosol] + Phosphate [cytosol] + H+ [cytosol] + butanesulfonate [cytosol]. butanesulfonate transport via ABC system, encoded by 1582__SBML_DOTPSBML_DOT__peg_._3084.
- L-Lysine [extracellular] + H+ [extracellular] ⇌ L-Lysine [cytosol] + H+ [cytosol]. L-lysine reversible transport via proton symport, encoded by 1582__SBML_DOTPSBML_DOT__peg_._977.
- H2O [cytosol] + ATP [cytosol] + BET [extracellular] → ADP [cytosol] + Phosphate [cytosol] + H+ [cytosol] + BET [cytosol]. Glycine betaine transport via ABC system (EC 3.A.1.12.-), encoded by ((1582__SBML_DOTPSBML_DOT__peg_._2307 or 1582__SBML_DOTPSBML_DOT__peg_._3055) and (1582__SBML_DOTPSBML_DOT__peg_._2307 or 1582__SBML_DOTPSBML_DOT__peg_._3056) and (1582__SBML_DOTPSBML_DOT__peg_._2308 or 1582__SBML_DOTPSBML_DOT__peg_._3057)) or (1582__SBML_DOTPSBML_DOT__peg_._2308 or 1582__SBML_DOTPSBML_DOT__peg_._3057).
- H2O [cytosol] + ATP [cytosol] + Gly-Tyr [extracellular] → ADP [cytosol] + Phosphate [cytosol] + H+ [cytosol] + Gly-Tyr [cytosol]. Gly-Try ABC transporters (EC 3.A.1.5.-), encoded by (1582__SBML_DOTPSBML_DOT__peg_._1217 or 1582__SBML_DOTPSBML_DOT__peg_._1761 or 1582__SBML_DOTPSBML_DOT__peg_._2330) or (1582__SBML_DOTPSBML_DOT__peg_._1220 or 1582__SBML_DOTPSBML_DOT__peg_._1759 or 1582__SBML_DOTPSBML_DOT__peg_._2328) or (1582__SBML_DOTPSBML_DOT__peg_._1218 or 1582__SBML_DOTPSBML_DOT__peg_._1762 or 1582__SBML_DOTPSBML_DOT__peg_._2329) or (1582__SBML_DOTPSBML_DOT__peg_._1758 or 1582__SBML_DOTPSBML_DOT__peg_._2326 or 1582__SBML_DOTPSBML_DOT__peg_._2837 or 1582__SBML_DOTPSBML_DOT__peg_._2975 or 1582__SBML_DOTPSBML_DOT__peg_._686 or 1582__SBML_DOTPSBML_DOT__peg_._753).
- H2O [cytosol] + ATP [cytosol] + fe3 [extracellular] → ADP [cytosol] + Phosphate [cytosol] + H+ [cytosol] + fe3 [cytosol]. ATP phosphohydrolase (ferric-ion-transporting) (EC 3.6.3.30, 7.2.2.e), no gene assigned.
- H+ [cytosol] + Na+ [extracellular] ⇌ H+ [extracellular] + Na+ [cytosol]. Proton sodium antiport, encoded by 1582__SBML_DOTPSBML_DOT__peg_._506 or 1582__SBML_DOTPSBML_DOT__peg_._1921 or 1582__SBML_DOTPSBML_DOT__peg_._1921.
- Mn2+ [extracellular] + H+ [extracellular] → Mn2+ [cytosol] + H+ [cytosol]. manganese transport in via proton symport (EC 2.A.55.-.-), encoded by 1582__SBML_DOTPSBML_DOT__peg_._2499 or 1582__SBML_DOTPSBML_DOT__peg_._2817 or 1582__SBML_DOTPSBML_DOT__peg_._79.
- Co2+ [cytosol] ⇌ Co2+ [extracellular]. cobalt transport in/out via permease (no H+), encoded by 1582__SBML_DOTPSBML_DOT__peg_._1524 or 1582__SBML_DOTPSBML_DOT__peg_._521.
- H2O [cytosol] + ATP [cytosol] + ARSENOBETAINE [extracellular] → ADP [cytosol] + Phosphate [cytosol] + H+ [cytosol] + ARSENOBETAINE [cytosol]. arsenobetaine transport in via ABC system, encoded by (1582__SBML_DOTPSBML_DOT__peg_._2307 or 1582__SBML_DOTPSBML_DOT__peg_._3055) and (1582__SBML_DOTPSBML_DOT__peg_._2307 or 1582__SBML_DOTPSBML_DOT__peg_._3056) and (1582__SBML_DOTPSBML_DOT__peg_._2308 or 1582__SBML_DOTPSBML_DOT__peg_._3057).
- H2O [cytosol] + ATP [cytosol] + L-Methionine S-oxide [extracellular] → ADP [cytosol] + Phosphate [cytosol] + H+ [cytosol] + L-Methionine S-oxide [cytosol]. L-methionine S-oxide transport via ABC system, encoded by (1582__SBML_DOTPSBML_DOT__peg_._1261 or 1582__SBML_DOTPSBML_DOT__peg_._1262 or 1582__SBML_DOTPSBML_DOT__peg_._2291 or 1582__SBML_DOTPSBML_DOT__peg_._2393) and 1582__SBML_DOTPSBML_DOT__peg_._1264.
- H2O [cytosol] + ATP [cytosol] + Hg2+ [cytosol] → ADP [cytosol] + Phosphate [cytosol] + H+ [cytosol] + Hg2+ [extracellular]. Mercury (Hg+2) ABC transporter, encoded by 1582__SBML_DOTPSBML_DOT__peg_._1957 or 1582__SBML_DOTPSBML_DOT__peg_._206 or 1582__SBML_DOTPSBML_DOT__peg_._702.
- H2O [cytosol] + ATP [cytosol] + Ala-Leu [extracellular] → ADP [cytosol] + Phosphate [cytosol] + H+ [cytosol] + Ala-Leu [cytosol]. oligopeptide-transporting ATPase (EC 3.6.3.23, 3.A.1.5.-), encoded by (1582__SBML_DOTPSBML_DOT__peg_._1217 or 1582__SBML_DOTPSBML_DOT__peg_._1761 or 1582__SBML_DOTPSBML_DOT__peg_._2330) or (1582__SBML_DOTPSBML_DOT__peg_._1220 or 1582__SBML_DOTPSBML_DOT__peg_._1759 or 1582__SBML_DOTPSBML_DOT__peg_._2328) or (1582__SBML_DOTPSBML_DOT__peg_._1218 or 1582__SBML_DOTPSBML_DOT__peg_._1762 or 1582__SBML_DOTPSBML_DOT__peg_._2329) or (1582__SBML_DOTPSBML_DOT__peg_._1758 or 1582__SBML_DOTPSBML_DOT__peg_._2326 or 1582__SBML_DOTPSBML_DOT__peg_._2837 or 1582__SBML_DOTPSBML_DOT__peg_._2975 or 1582__SBML_DOTPSBML_DOT__peg_._686 or 1582__SBML_DOTPSBML_DOT__peg_._753).
- H2O [cytosol] + ATP [cytosol] + L-Cysteate [extracellular] → ADP [cytosol] + Phosphate [cytosol] + H+ [cytosol] + L-Cysteate [cytosol]. cysteate transport via ABC system, encoded by 1582__SBML_DOTPSBML_DOT__peg_._3084.
- H2O [cytosol] + ATP [cytosol] + gly-asp-L [extracellular] → ADP [cytosol] + Phosphate [cytosol] + H+ [cytosol] + gly-asp-L [cytosol]. oligopeptide-transporting ATPase (EC 3.6.3.23), encoded by (1582__SBML_DOTPSBML_DOT__peg_._1217 or 1582__SBML_DOTPSBML_DOT__peg_._1761 or 1582__SBML_DOTPSBML_DOT__peg_._2330) or (1582__SBML_DOTPSBML_DOT__peg_._1220 or 1582__SBML_DOTPSBML_DOT__peg_._1759 or 1582__SBML_DOTPSBML_DOT__peg_._2328) or (1582__SBML_DOTPSBML_DOT__peg_._1218 or 1582__SBML_DOTPSBML_DOT__peg_._1762 or 1582__SBML_DOTPSBML_DOT__peg_._2329) or (1582__SBML_DOTPSBML_DOT__peg_._1758 or 1582__SBML_DOTPSBML_DOT__peg_._2326 or 1582__SBML_DOTPSBML_DOT__peg_._2837 or 1582__SBML_DOTPSBML_DOT__peg_._2975 or 1582__SBML_DOTPSBML_DOT__peg_._686 or 1582__SBML_DOTPSBML_DOT__peg_._753).
- H2O [cytosol] + ATP [cytosol] + MOPS [extracellular] → ADP [cytosol] + Phosphate [cytosol] + H+ [cytosol] + MOPS [cytosol]. MOPS transport via ABC system, encoded by 1582__SBML_DOTPSBML_DOT__peg_._3084.
- 0.5 O2 [cytosol] + 2 H+ [cytosol] + Menaquinol 8 [cytosol] → H2O [cytosol] + 2 H+ [extracellular] + Menaquinone 8 [cytosol]. cytochrome oxidase bd (menaquinol-8: 2 protons), encoded by (1582__SBML_DOTPSBML_DOT__peg_._2873 or 1582__SBML_DOTPSBML_DOT__peg_._3029 or 1582__SBML_DOTPSBML_DOT__peg_._3030) or (1582__SBML_DOTPSBML_DOT__peg_._2874 or 1582__SBML_DOTPSBML_DOT__peg_._3029 or 1582__SBML_DOTPSBML_DOT__peg_._3030).
- H2O [cytosol] + ATP [cytosol] + crotonobetaine [extracellular] → ADP [cytosol] + Phosphate [cytosol] + H+ [cytosol] + crotonobetaine [cytosol]. Crotono-betaine ABC transport, encoded by (1582__SBML_DOTPSBML_DOT__peg_._2307 or 1582__SBML_DOTPSBML_DOT__peg_._3055) and (1582__SBML_DOTPSBML_DOT__peg_._2307 or 1582__SBML_DOTPSBML_DOT__peg_._3056) and (1582__SBML_DOTPSBML_DOT__peg_._2308 or 1582__SBML_DOTPSBML_DOT__peg_._3057).
- H2O [cytosol] + ATP [cytosol] + Sulfoacetate [extracellular] → ADP [cytosol] + Phosphate [cytosol] + H+ [cytosol] + Sulfoacetate [cytosol]. sulfoacetate transport via ABC system, encoded by 1582__SBML_DOTPSBML_DOT__peg_._3084.
- H2O [cytosol] + ATP [cytosol] + gly-pro-L [extracellular] → ADP [cytosol] + Phosphate [cytosol] + H+ [cytosol] + gly-pro-L [cytosol]. Dipeptide transport via ABC system (gly-pro-L) (EC 3.A.1.5.-), encoded by (1582__SBML_DOTPSBML_DOT__peg_._1217 or 1582__SBML_DOTPSBML_DOT__peg_._1761 or 1582__SBML_DOTPSBML_DOT__peg_._2330) or (1582__SBML_DOTPSBML_DOT__peg_._1220 or 1582__SBML_DOTPSBML_DOT__peg_._1759 or 1582__SBML_DOTPSBML_DOT__peg_._2328) or (1582__SBML_DOTPSBML_DOT__peg_._1218 or 1582__SBML_DOTPSBML_DOT__peg_._1762 or 1582__SBML_DOTPSBML_DOT__peg_._2329) or (1582__SBML_DOTPSBML_DOT__peg_._1758 or 1582__SBML_DOTPSBML_DOT__peg_._2326 or 1582__SBML_DOTPSBML_DOT__peg_._2837 or 1582__SBML_DOTPSBML_DOT__peg_._2975 or 1582__SBML_DOTPSBML_DOT__peg_._686 or 1582__SBML_DOTPSBML_DOT__peg_._753).
- H2O [cytosol] + ATP [cytosol] + Maltohexaose [extracellular] → ADP [cytosol] + Phosphate [cytosol] + H+ [cytosol] + Maltohexaose [cytosol]. maltohexaose transport via ABC system, encoded by 1582__SBML_DOTPSBML_DOT__peg_._1060.
- H2O [cytosol] + ATP [cytosol] + Gly-Leu [extracellular] → ADP [cytosol] + Phosphate [cytosol] + H+ [cytosol] + Gly-Leu [cytosol]. Gly-Leu ABC transporters (EC 3.A.1.5.-), encoded by (1582__SBML_DOTPSBML_DOT__peg_._1217 or 1582__SBML_DOTPSBML_DOT__peg_._1761 or 1582__SBML_DOTPSBML_DOT__peg_._2330) or (1582__SBML_DOTPSBML_DOT__peg_._1220 or 1582__SBML_DOTPSBML_DOT__peg_._1759 or 1582__SBML_DOTPSBML_DOT__peg_._2328) or (1582__SBML_DOTPSBML_DOT__peg_._1218 or 1582__SBML_DOTPSBML_DOT__peg_._1762 or 1582__SBML_DOTPSBML_DOT__peg_._2329) or (1582__SBML_DOTPSBML_DOT__peg_._1758 or 1582__SBML_DOTPSBML_DOT__peg_._2326 or 1582__SBML_DOTPSBML_DOT__peg_._2837 or 1582__SBML_DOTPSBML_DOT__peg_._2975 or 1582__SBML_DOTPSBML_DOT__peg_._686 or 1582__SBML_DOTPSBML_DOT__peg_._753).
- H2O [cytosol] + ATP [cytosol] + Mn2+ [extracellular] → ADP [cytosol] + Phosphate [cytosol] + Mn2+ [cytosol] + H+ [cytosol]. ABC-type manganese permease complex (EC 3.6.3.35, 3.A.1.15.-, 7.2.2.c), encoded by (1582__SBML_DOTPSBML_DOT__peg_._2205 or 1582__SBML_DOTPSBML_DOT__peg_._89) and (1582__SBML_DOTPSBML_DOT__peg_._2206 or 1582__SBML_DOTPSBML_DOT__peg_._88) and (1582__SBML_DOTPSBML_DOT__peg_._2207 or 1582__SBML_DOTPSBML_DOT__peg_._87).
- O2 [extracellular] ⇌ O2 [cytosol]. O2 transport via diffusion, no gene assigned.
- H2O [cytosol] + ATP [cytosol] + gly-glu-L [extracellular] → ADP [cytosol] + Phosphate [cytosol] + H+ [cytosol] + gly-glu-L [cytosol]. Dipeptide transport via ABC system (gly-glu), encoded by (1582__SBML_DOTPSBML_DOT__peg_._1217 or 1582__SBML_DOTPSBML_DOT__peg_._1761 or 1582__SBML_DOTPSBML_DOT__peg_._2330) or (1582__SBML_DOTPSBML_DOT__peg_._1220 or 1582__SBML_DOTPSBML_DOT__peg_._1759 or 1582__SBML_DOTPSBML_DOT__peg_._2328) or (1582__SBML_DOTPSBML_DOT__peg_._1218 or 1582__SBML_DOTPSBML_DOT__peg_._1762 or 1582__SBML_DOTPSBML_DOT__peg_._2329) or (1582__SBML_DOTPSBML_DOT__peg_._1758 or 1582__SBML_DOTPSBML_DOT__peg_._2326 or 1582__SBML_DOTPSBML_DOT__peg_._2837 or 1582__SBML_DOTPSBML_DOT__peg_._2975 or 1582__SBML_DOTPSBML_DOT__peg_._686 or 1582__SBML_DOTPSBML_DOT__peg_._753).
- H2O [cytosol] + ATP [cytosol] + methanesulfonate [extracellular] → ADP [cytosol] + Phosphate [cytosol] + H+ [cytosol] + methanesulfonate [cytosol]. methanesulfonate transport via ABC system, encoded by 1582__SBML_DOTPSBML_DOT__peg_._3084.
- H2O [cytosol] + ATP [cytosol] + Ala-Gln [extracellular] → ADP [cytosol] + Phosphate [cytosol] + H+ [cytosol] + Ala-Gln [cytosol]. oligopeptide-transporting ATPase (EC 3.6.3.23, 3.A.1.5.-), encoded by (1582__SBML_DOTPSBML_DOT__peg_._1217 or 1582__SBML_DOTPSBML_DOT__peg_._1761 or 1582__SBML_DOTPSBML_DOT__peg_._2330) or (1582__SBML_DOTPSBML_DOT__peg_._1220 or 1582__SBML_DOTPSBML_DOT__peg_._1759 or 1582__SBML_DOTPSBML_DOT__peg_._2328) or (1582__SBML_DOTPSBML_DOT__peg_._1218 or 1582__SBML_DOTPSBML_DOT__peg_._1762 or 1582__SBML_DOTPSBML_DOT__peg_._2329) or (1582__SBML_DOTPSBML_DOT__peg_._1758 or 1582__SBML_DOTPSBML_DOT__peg_._2326 or 1582__SBML_DOTPSBML_DOT__peg_._2837 or 1582__SBML_DOTPSBML_DOT__peg_._2975 or 1582__SBML_DOTPSBML_DOT__peg_._686 or 1582__SBML_DOTPSBML_DOT__peg_._753).
- H+ [extracellular] + Uracil [extracellular] ⇌ H+ [cytosol] + Uracil [cytosol]. Uracil permease (EC 2.A.40.-.-), encoded by 1582__SBML_DOTPSBML_DOT__peg_._1592.
- H2O [cytosol] + ATP [cytosol] + L-Glutamine [extracellular] → ADP [cytosol] + Phosphate [cytosol] + L-Glutamine [cytosol] + H+ [cytosol]. ATP phosphohydrolase (polar-amino-acid-importing) (EC 3.6.3.21, 7.4.2.1), encoded by 1582__SBML_DOTPSBML_DOT__peg_._1511 or 1582__SBML_DOTPSBML_DOT__peg_._999.
- H2O [cytosol] + ATP [cytosol] + met-L-ala-L [extracellular] → ADP [cytosol] + Phosphate [cytosol] + H+ [cytosol] + met-L-ala-L [cytosol]. Dipeptide transport via ABC system (met-ala) (EC 3.A.1.5.-), encoded by (1582__SBML_DOTPSBML_DOT__peg_._1217 or 1582__SBML_DOTPSBML_DOT__peg_._1761 or 1582__SBML_DOTPSBML_DOT__peg_._2330) or (1582__SBML_DOTPSBML_DOT__peg_._1220 or 1582__SBML_DOTPSBML_DOT__peg_._1759 or 1582__SBML_DOTPSBML_DOT__peg_._2328) or (1582__SBML_DOTPSBML_DOT__peg_._1218 or 1582__SBML_DOTPSBML_DOT__peg_._1762 or 1582__SBML_DOTPSBML_DOT__peg_._2329) or (1582__SBML_DOTPSBML_DOT__peg_._1758 or 1582__SBML_DOTPSBML_DOT__peg_._2326 or 1582__SBML_DOTPSBML_DOT__peg_._2837 or 1582__SBML_DOTPSBML_DOT__peg_._2975 or 1582__SBML_DOTPSBML_DOT__peg_._686 or 1582__SBML_DOTPSBML_DOT__peg_._753).
- H2O [cytosol] + ATP [cytosol] + gly-asn-L [extracellular] → ADP [cytosol] + Phosphate [cytosol] + H+ [cytosol] + gly-asn-L [cytosol]. Dipeptide transport via ABC system (gly-asn) (EC 3.A.1.5.-), encoded by (1582__SBML_DOTPSBML_DOT__peg_._1217 or 1582__SBML_DOTPSBML_DOT__peg_._1761 or 1582__SBML_DOTPSBML_DOT__peg_._2330) or (1582__SBML_DOTPSBML_DOT__peg_._1220 or 1582__SBML_DOTPSBML_DOT__peg_._1759 or 1582__SBML_DOTPSBML_DOT__peg_._2328) or (1582__SBML_DOTPSBML_DOT__peg_._1218 or 1582__SBML_DOTPSBML_DOT__peg_._1762 or 1582__SBML_DOTPSBML_DOT__peg_._2329) or (1582__SBML_DOTPSBML_DOT__peg_._1758 or 1582__SBML_DOTPSBML_DOT__peg_._2326 or 1582__SBML_DOTPSBML_DOT__peg_._2837 or 1582__SBML_DOTPSBML_DOT__peg_._2975 or 1582__SBML_DOTPSBML_DOT__peg_._686 or 1582__SBML_DOTPSBML_DOT__peg_._753).
- K+ [extracellular] ⇌ K+ [cytosol]. Potassium uptake (EC 1.A.1.-.-), encoded by 1582__SBML_DOTPSBML_DOT__peg_._2691.
- H2O [cytosol] + ATP [cytosol] + Ala-His [extracellular] → ADP [cytosol] + Phosphate [cytosol] + H+ [cytosol] + Ala-His [cytosol]. oligopeptide-transporting ATPase (EC 3.6.3.23, 3.A.1.5.-), encoded by (1582__SBML_DOTPSBML_DOT__peg_._1217 or 1582__SBML_DOTPSBML_DOT__peg_._1761 or 1582__SBML_DOTPSBML_DOT__peg_._2330) or (1582__SBML_DOTPSBML_DOT__peg_._1220 or 1582__SBML_DOTPSBML_DOT__peg_._1759 or 1582__SBML_DOTPSBML_DOT__peg_._2328) or (1582__SBML_DOTPSBML_DOT__peg_._1218 or 1582__SBML_DOTPSBML_DOT__peg_._1762 or 1582__SBML_DOTPSBML_DOT__peg_._2329) or (1582__SBML_DOTPSBML_DOT__peg_._1758 or 1582__SBML_DOTPSBML_DOT__peg_._2326 or 1582__SBML_DOTPSBML_DOT__peg_._2837 or 1582__SBML_DOTPSBML_DOT__peg_._2975 or 1582__SBML_DOTPSBML_DOT__peg_._686 or 1582__SBML_DOTPSBML_DOT__peg_._753).
- H2O [cytosol] + ATP [cytosol] + Thiamin [extracellular] → ADP [cytosol] + Phosphate [cytosol] + H+ [cytosol] + Thiamin [cytosol]. thiamine transport via ABC system (EC 7.6.2.p), encoded by 1582__SBML_DOTPSBML_DOT__peg_._2828 and 1582__SBML_DOTPSBML_DOT__peg_._2829.
- H+ [extracellular] + L-Inositol [extracellular] ⇌ H+ [cytosol] + L-Inositol [cytosol]. Myo-inositol transporter 1, encoded by 1582__SBML_DOTPSBML_DOT__peg_._3003 or 1582__SBML_DOTPSBML_DOT__peg_._908.
- CO2 [extracellular] ⇌ CO2 [cytosol]. CO2 transporter via diffusion, no gene assigned.
- H2O [cytosol] + ATP [cytosol] + Spermidine [extracellular] → ADP [cytosol] + Phosphate [cytosol] + H+ [cytosol] + Spermidine [cytosol]. spermidine transport via ABC system (EC 3.6.3.31), no gene assigned.
- NAD [cytosol] + 2.8 H+ [extracellular] + 2-Demethylmenaquinol 8 [cytosol] → NADH [cytosol] + 3.8 H+ [cytosol] + 2-Demethylmenaquinone 8 [cytosol]. NADH dehydrogenase (demethylmenaquinone-8 & 2.8 protons) (EC 1.6.5.3), no gene assigned.
- Sulfate [extracellular] + H+ [extracellular] → Sulfate [cytosol] + H+ [cytosol]. sulfate transport in via proton symport (EC 2.A.53.-.-), no gene assigned.
- Nicotinamide ribonucleotide [extracellular] → Nicotinamide ribonucleotide [cytosol]. NMN permease, no gene assigned.
- H+ [extracellular] + Folate [extracellular] → H+ [cytosol] + Folate [cytosol]. folate transport via proton simport, no gene assigned.
- H+ [extracellular] + L-Isoleucine [extracellular] → H+ [cytosol] + L-Isoleucine [cytosol]. Branched chain amino acid:H+ symporter (Isoleucine), no gene assigned.
- Ca2+ [extracellular] + H+ [cytosol] → Ca2+ [cytosol] + H+ [extracellular]. calcium transport in/out via proton antiporter (EC 2.A.19.-.-), no gene assigned.
- Cl- [extracellular] → Cl- [cytosol]. chlorideion transport out via diffusion, no gene assigned.
- L-Arginine [extracellular] + H+ [extracellular] → L-Arginine [cytosol] + H+ [cytosol]. ARGt2, no gene assigned.
- L-Tryptophan [extracellular] + H+ [extracellular] → L-Tryptophan [cytosol] + H+ [cytosol]. L-tryptophan transport in via proton symport (EC 2.A.3.1.-), no gene assigned.
- H+ [extracellular] + ocdca [extracellular] → H+ [cytosol] + ocdca [cytosol]. Octadecanoate transport via proton symport, no gene assigned.
- H2O [cytosol] + ATP [cytosol] + Heme [extracellular] → ADP [cytosol] + Phosphate [cytosol] + Heme [cytosol] + H+ [cytosol]. Heme transport via ABC system, no gene assigned.
- H+ [extracellular] + L-Valine [extracellular] → H+ [cytosol] + L-Valine [cytosol]. L-valine transport in via proton symport, no gene assigned.
- Menaquinone 7 [extracellular] → Menaquinone 7 [cytosol]. Menaquinone transport, no gene assigned.
- PAN [extracellular] + Na+ [extracellular] → PAN [cytosol] + Na+ [cytosol]. Pantothenate sodium symporter, no gene assigned.
- H2O [cytosol] + ATP [cytosol] + Cu2+ [extracellular] → ADP [cytosol] + Phosphate [cytosol] + Cu2+ [cytosol] + H+ [cytosol]. Copper transport via ABC system, encoded by 1582__SBML_DOTPSBML_DOT__peg_._1957 or 1582__SBML_DOTPSBML_DOT__peg_._206 or 1582__SBML_DOTPSBML_DOT__peg_._702.
- H2O [cytosol] + ATP [cytosol] + Cu2+ [cytosol] → ADP [cytosol] + Phosphate [cytosol] + Cu2+ [extracellular] + H+ [cytosol]. Copper-transporting ATPase (EC 3.6.3.-, 3.6.3.4, 3.A.3.-.-), encoded by 1582__SBML_DOTPSBML_DOT__peg_._1957 or 1582__SBML_DOTPSBML_DOT__peg_._206 or 1582__SBML_DOTPSBML_DOT__peg_._702.
- H2O [cytosol] + ATP [cytosol] + Mg [extracellular] → ADP [cytosol] + Phosphate [cytosol] + H+ [cytosol] + Mg [cytosol]. Mg2+-importing ATPase (EC 3.6.3.2, 7.2.2.m), no gene assigned.
- Mg [cytosol] ⇌ Mg [extracellular]. magnesium transport in/out via permease (no H+) (EC 1.A.35.-.-), encoded by 1582__SBML_DOTPSBML_DOT__peg_._1524 or 1582__SBML_DOTPSBML_DOT__peg_._521.
- H2O [cytosol] + ATP [cytosol] + D-Ribose [extracellular] → ADP [cytosol] + Phosphate [cytosol] + H+ [cytosol] + D-Ribose [cytosol]. monosaccharide-transporting ATPase (EC 3.6.3.17), encoded by 1582__SBML_DOTPSBML_DOT__peg_._2200 and 1582__SBML_DOTPSBML_DOT__peg_._2201 and 1582__SBML_DOTPSBML_DOT__peg_._2202.
- H2O [cytosol] + ATP [cytosol] + D-Ribose [cytosol] → ADP [cytosol] + Phosphate [cytosol] + H+ [cytosol] + D-Ribose [extracellular]. D-ribose transport out via ABC system (EC 3.A.1.2.-), encoded by 1582__SBML_DOTPSBML_DOT__peg_._2200 and 1582__SBML_DOTPSBML_DOT__peg_._2201 and 1582__SBML_DOTPSBML_DOT__peg_._2202.

Subsystem: Transport